Cardiolipin Biosynthesis CL(i-14:0/17:0/i-24:0/a-25:0) (SMP0237589, PW239335)

Organism: Homo sapiens
Category: Metabolite Pathway / Metabolic

Description:
Cardiolipin (CL) is an important component of the inner mitochondrial membrane where it constitutes about 20% of the total lipid composition. It is essential for the optimal function of numerous enzymes that are involved in mitochondrial energy metabolism (Wikipedia). Cardiolipin biosynthesis occurs mainly in the mitochondria, but there also exists an alternative synthesis route for CDP-diacylglycerol that takes place in the endoplasmic reticulum. This second route may supplement this pathway. All membrane-localized enzymes are coloured dark green in the image. First, dihydroxyacetone phosphate (or glycerone phosphate) from glycolysis is used by the cytosolic enzyme glycerol-3-phosphate dehydrogenase [NAD(+)] to synthesize sn-glycerol 3-phosphate. Second, the mitochondrial outer membrane enzyme glycerol-3-phosphate acyltransferase esterifies an acyl-group to the sn-1 position of sn-glycerol 3-phosphate to form 1-acyl-sn-glycerol 3-phosphate (lysophosphatidic acid or LPA). Third, the enzyme 1-acyl-sn-glycerol-3-phosphate acyltransferase converts LPA into phosphatidic acid (PA or 1,2-diacyl-sn-glycerol 3-phosphate) by esterifying an acyl-group to the sn-2 position of the glycerol backbone. PA is then transferred to the inner mitochondrial membrane to continue cardiolipin synthesis. Fourth, magnesium-dependent phosphatidate cytidylyltransferase catalyzes the conversion of PA into CDP-diacylglycerol. Fifth, CDP-diacylglycerol--glycerol-3-phosphate 3-phosphatidyltransferase synthesizes phosphatidylglycerophosphate (PGP). Sixth, phosphatidylglycerophosphatase and protein-tyrosine phosphatase dephosphorylates PGP to form phosphatidylglycerol (PG). Last, cardiolipin synthase catalyzes the synthesis of cardiolipin by transferring a phosphatidyl group from a second CDP-diacylglycerol to PG. It requires a divalent metal cation cofactor.

Reactions among these elements:
1. Dihydroxyacetone phosphate + NADH => Glycerol 3-phosphate + NAD; enzyme: Glycerol-3-phosphate dehydrogenase [NAD(+)], cytoplasmic (GPD1)
2. Isotetradecanoyl-CoA + Glycerol 3-phosphate => Coenzyme A + LysoPA(i-14:0/0:0); enzyme: Glycerol-3-phosphate acyltransferase (GPAM)

Proteins:
Glycerol-3-phosphate dehydrogenase [NAD(+)], cytoplasmic (GPD1, P21695); 1-Acyl-sn-glycerol-3-phosphate acyltransferase epsilon (AGPAT5, Q9NUQ2); Phosphatidate cytidylyltransferase 2 (CDS2, O95674); CDP-diacylglycerol--glycerol-3-phosphate 3-phosphatidyltransferase, mitochondrial (PGS1, Q32NB8); Phosphatidylglycerophosphatase and protein-tyrosine phosphatase 1 (PTPMT1, Q8WUK0); Cardiolipin synthase (CRLS1, Q9UJA2); Glycerol-3-phosphate acyltransferase

Genes in the diagram:
GPAM

Metabolites:
CDP-DG(i-24:0/a-25:0); Coenzyme A; Cytidine monophosphate; Cytidine triphosphate; Dihydroxyacetone phosphate; Glycerol 3-phosphate; Heptadecanoyl-CoA; Hydrogen Ion; Isotetradecanoyl-CoA; LysoPA(i-14:0/0:0); NAD; NADH; PG(16:0/16:0); Phosphate; Pyrophosphate; Water

References:
PMID 16678169, PMID 21173190, PMID 22409430, PMID 16460752, PMID 24549054, PMID 7772607, PMID 14702039, PMID 17974005